Pathway: Biosynthesis of secondary metabolites - Trachypithecus francoisi (Francois's langur) (part 2 of 3)
KEGG pathway tfn01110
Organism: Trachypithecus francoisi (Francois's langur) (Eukaryotes > Animals > Mammals > Primates)
Projected from a reference pathway through KEGG orthologs, so not all of it need apply to this organism.

Further reactions:
* Oxaloacetate <=> Phosphoenolpyruvate. GTP + Oxaloacetate <=> GDP + Phosphoenolpyruvate + CO2 (R00431, EC 4.1.1.32). Catalysed by phosphoenolpyruvate carboxykinase (GTP): PCK1 (117068976), PCK2 (117069918).
* Oxaloacetate <=> Phosphoenolpyruvate. ITP + Oxaloacetate <=> IDP + Phosphoenolpyruvate + CO2 (R00726, EC 4.1.1.32). Catalysed by phosphoenolpyruvate carboxykinase (GTP): PCK1, PCK2.
* Sinapyl alcohol <=> Syringyl lignin (R03919, EC 1.11.1.7). Catalysed by peroxiredoxin 6: PRDX6 (117076121).
* 3,4-Dihydroxy-L-phenylalanine <=> Dopamine. 3,4-Dihydroxy-L-phenylalanine <=> Dopamine + CO2 (R02080, EC 4.1.1.28). Catalysed by aromatic-L-amino-acid/L-tryptophan decarboxylase: DDC.
* Dopamine <=> 3,4-Dihydroxyphenylacetaldehyde. Dopamine + H2O + Oxygen <=> 3,4-Dihydroxyphenylacetaldehyde + Ammonia + Hydrogen peroxide (R04300, EC 1.4.3.21, 1.4.3.4). Catalysed by monoamine oxidase: MAOA (117077302), MAOB (117077522); primary-amine oxidase: AOC3 (117066933), AOC2 (117066934).
* L-Tyrosine <=> 3-(4-Hydroxyphenyl)pyruvate. L-Tyrosine + H2O + Oxygen <=> 3-(4-Hydroxyphenyl)pyruvate + Ammonia + Hydrogen peroxide (R00729, EC 1.4.3.2). Catalysed by L-amino-acid oxidase: IL4I1 (117091607).
* L-Tyrosine <=> 3,4-Dihydroxy-L-phenylalanine. L-Tyrosine + Oxygen <=> 3,4-Dihydroxy-L-phenylalanine + H2O (R00731, EC 1.14.18.1). Catalysed by tyrosinase: TYR (117080742).
* L-Tyrosine <=> 3-(4-Hydroxyphenyl)pyruvate. L-Tyrosine + 2-Oxoglutarate <=> 3-(4-Hydroxyphenyl)pyruvate + L-Glutamate (R00734, EC 2.6.1.1, 2.6.1.5). Catalysed by tyrosine aminotransferase: TAT; aspartate aminotransferase, cytoplasmic: GOT1, GOT1L1; aspartate aminotransferase, mitochondrial: 117062085, GOT2.
* L-Tyrosine <=> Tyramine. L-Tyrosine <=> Tyramine + CO2 (R00736, EC 4.1.1.28). Catalysed by aromatic-L-amino-acid/L-tryptophan decarboxylase: DDC.
* Tyramine <=> Dopamine. Tyramine + Oxygen + NADH + H+ <=> Dopamine + NAD+ + H2O (R02383, EC 1.14.18.1). Catalysed by tyrosinase: TYR.
* L-Tyrosine <=> 3,4-Dihydroxy-L-phenylalanine. L-Tyrosine + Tetrahydrobiopterin + Oxygen <=> 3,4-Dihydroxy-L-phenylalanine + 4a-Hydroxytetrahydrobiopterin (R07212, EC 1.14.16.2). Catalysed by tyrosine 3-monooxygenase: TH (117081144).
* Coniferyl alcohol <=> Guaiacyl lignin (R02596, EC 1.11.1.7). Catalysed by peroxiredoxin 6: PRDX6.
* 4-Coumaryl alcohol <=> p-Hydroxyphenyl lignin (R04007, EC 1.11.1.7). Catalysed by peroxiredoxin 6: PRDX6.
* Dimethylallyl diphosphate <=> tRNA containing 6-isopentenyladenosine. Dimethylallyl diphosphate + tRNA adenine <=> Diphosphate + tRNA containing 6-isopentenyladenosine (R01122, EC 2.5.1.75). Catalysed by tRNA dimethylallyltransferase: TRIT1 (117092808).
* Menaquinone <=> Menaquinol. Menaquinone + H+ + NADH <=> Menaquinol + NAD+ (R02964, EC 1.6.5.2). Catalysed by NAD(P)H dehydrogenase (quinone): NQO1 (117087977).
* Menaquinol <=> 2,3-Epoxymenaquinone. 2,3-Epoxymenaquinone + Gla protein + H2O <=> Menaquinol + Gla protein precursor + CO2 + Oxygen (R09991, EC 4.1.1.90). Catalysed by vitamin K-dependent gamma-carboxylase: GGCX (117062132).
* Menaquinone <=> 2,3-Epoxymenaquinone. 2,3-Epoxymenaquinone + Dithiothreitol <=> Menaquinone + Oxidized dithiothreitol + H2O (R09992, EC 1.17.4.4). Catalysed by vitamin-K-epoxide reductase (warfarin-sensitive): VKORC1L1 (117072927), 117072933, 117073356, VKORC1 (117087689).
* Phylloquinol <=> Phylloquinone. Phylloquinone + NADH + H+ <=> Phylloquinol + NAD+ (R03816, EC 1.6.5.2). Catalysed by NAD(P)H dehydrogenase (quinone): NQO1.
* Phylloquinone <=> Vitamin K1 epoxide. Phylloquinone + Oxidized dithiothreitol + H2O <=> Vitamin K1 epoxide + Dithiothreitol (R03511, EC 1.17.4.4). Catalysed by vitamin-K-epoxide reductase (warfarin-sensitive): VKORC1L1, 117072933, 117073356, VKORC1.
* Phylloquinol <=> Vitamin K1 epoxide. Gla protein + Vitamin K1 epoxide + H2O <=> Gla protein precursor + Phylloquinol + CO2 + Oxygen (R05144, EC 4.1.1.90). Catalysed by vitamin K-dependent gamma-carboxylase: GGCX.
* L-Histidine <=> Histamine. L-Histidine <=> Histamine + CO2 (R01167, EC 4.1.1.22). Catalysed by histidine decarboxylase: HDC (117070674).
* 2-Oxoglutarate <=> Succinyl-CoA. 2-Oxoglutarate + CoA + NAD+ <=> Succinyl-CoA + CO2 + NADH + H+ (R08549, EC 1.2.1.105). Catalysed by 2-oxoglutarate dehydrogenase E1 component: OGDH (117073308), OGDHL (117082208); dihydrolipoyl dehydrogenase: DLD; 2-oxoglutarate dehydrogenase E2 component (dihydrolipoamide succinyltransferase): DLST (117069327).
* L-Glutamate <=> L-Glutamyl 5-phosphate. ATP + L-Glutamate <=> ADP + L-Glutamyl 5-phosphate (R00239, EC 2.7.2.11). Catalysed by delta-1-pyrroline-5-carboxylate synthetase: ALDH18A1 (117069484).
* L-Glutamate <=> N-Acetyl-L-glutamate. Acetyl-CoA + L-Glutamate <=> CoA + N-Acetyl-L-glutamate (R00259, EC 2.3.1.1). Catalysed by N-acetylglutamate synthase: NAGS (117066899).
* Uroporphyrinogen I <=> Coproporphyrinogen I. Uroporphyrinogen I <=> Coproporphyrinogen I + 4 CO2 (R04972, EC 4.1.1.37). Catalysed by uroporphyrinogen decarboxylase: UROD.
* Coproporphyrinogen III <=> Coproporphyrin III. Coproporphyrinogen III + 3 Oxygen <=> Coproporphyrin III + 3 Hydrogen peroxide (R04178, EC 1.3.3.15). Catalysed by protoporphyrinogen/coproporphyrinogen III oxidase: PPOX.
* Heme <=> Biliverdin. Heme + 3 [Reduced NADPH---hemoprotein reductase] + 3 Oxygen <=> Biliverdin + CO + Fe2+ + 3 [Oxidized NADPH---hemoprotein reductase] + 3 H2O (R00311, EC 1.14.14.18). Catalysed by heme oxygenase 1: HMOX1 (117095936); heme oxygenase 2: HMOX2 (117097713).
* Heme <=> Heme O. Heme + H2O + trans,trans-Farnesyl diphosphate <=> Heme O + Diphosphate (R07411, EC 2.5.1.141). Catalysed by heme o synthase: 117067668.
* Heme O <=> Heme A. Heme O + H2O + 2 Acceptor <=> Heme A + 2 Reduced acceptor (R07412, EC 1.17.99.9). Catalysed by heme a synthase: COX15 (117068653).
* 3-Phospho-D-glycerate <=> 3-Phospho-D-glyceroyl phosphate. ATP + 3-Phospho-D-glycerate <=> ADP + 3-Phospho-D-glyceroyl phosphate (R01512, EC 2.7.2.3). Catalysed by phosphoglycerate kinase: 117074178, PGK1 (117078292), PGK2 (117087339).
* 3-Phospho-D-glycerate <=> 3-Phosphonooxypyruvate. 3-Phospho-D-glycerate + NAD+ <=> 3-Phosphonooxypyruvate + NADH + H+ (R01513, EC 1.1.1.95). Catalysed by D-3-phosphoglycerate dehydrogenase / 2-oxoglutarate reductase: PHGDH (117076530).
* L-Serine <=> Pyruvate. L-Serine <=> Pyruvate + Ammonia (R00220, EC 4.3.1.17, 4.3.1.19). Catalysed by L-serine/L-threonine ammonia-lyase: SDSL (117089357), SDS (117089359).
* L-Serine <=> O-Phospho-L-serine. O-Phospho-L-serine + H2O <=> L-Serine + Orthophosphate (R00582, EC 3.1.3.3). Catalysed by phosphoserine phosphatase: PSPH (117073525), 117083594.
* O-Phospho-L-serine <=> 3-Phosphonooxypyruvate. O-Phospho-L-serine + 2-Oxoglutarate <=> 3-Phosphonooxypyruvate + L-Glutamate (R04173, EC 2.6.1.52). Catalysed by phosphoserine aminotransferase: PSAT1 (117098434).
* L-Serine <=> L-Cysteine. L-Serine + Hydrogen sulfide <=> L-Cysteine + H2O (R00891, EC 4.2.1.22). Catalysed by cystathionine beta-synthase: CBS (117095839).
* L-Serine <=> L-Cystathionine. L-Serine + L-Homocysteine <=> L-Cystathionine + H2O (R01290, EC 4.2.1.22). Catalysed by cystathionine beta-synthase: CBS.
* L-Cystathionine <=> L-Cysteine. L-Cystathionine + H2O <=> L-Cysteine + Ammonia + 2-Oxobutanoate (R01001, EC 4.4.1.1). Catalysed by cystathionine gamma-lyase: CTH (117092090).
* L-Cystathionine <=> L-Homocysteine. L-Cystathionine + H2O <=> L-Homocysteine + Ammonia + Pyruvate (R01286, EC 4.4.1.13). Catalysed by kynurenine---oxoglutarate transaminase / cysteine-S-conjugate beta-lyase / glutamine---phenylpyruvate transaminase: KYAT1 (117072758), KYAT3 (117092220).
* L-Homocysteine <=> L-Methionine. 5-Methyltetrahydrofolate + L-Homocysteine <=> Tetrahydrofolate + L-Methionine (R00946, EC 2.1.1.13). Catalysed by 5-methyltetrahydrofolate--homocysteine methyltransferase: MTR (117076667).
* 2-Oxo-5-methylthiopentanoic acid <=> Homomethionine. 2-Oxo-5-methylthiopentanoic acid + L-Amino acid <=> Homomethionine + 2-Oxo acid (R08622, EC 2.6.1.-). Catalysed by branched-chain amino acid aminotransferase: BCAT1, BCAT2.
* L-Homocysteine <=> L-Methionine. Betaine + L-Homocysteine <=> N,N-Dimethylglycine + L-Methionine (R02821, EC 2.1.1.5). Catalysed by betaine-homocysteine S-methyltransferase: BHMT (117065310).
* L-Homocysteine <=> L-Methionine. S-Methyl-L-methionine + L-Homocysteine <=> 2 L-Methionine (R11063, EC 2.1.1.10). Catalysed by homocysteine S-methyltransferase: BHMT2 (117066074).
* D-Glycerate <=> 2-Phospho-D-glycerate. D-Glycerate + ATP <=> 2-Phospho-D-glycerate + ADP (R08572, EC 2.7.1.165). Catalysed by glycerate 2-kinase: GLYCTK (117082713).
* 2-Phospho-D-glycerate <=> Phosphoenolpyruvate. 2-Phospho-D-glycerate <=> Phosphoenolpyruvate + H2O (R00658, EC 4.2.1.11). Catalysed by enolase 1/2/3: ENO3 (117067862), 117073012, ENO2 (117090605), ENO1 (117093366); enolase 4: ENO4 (117066284).
* 2-Phospho-D-glycerate <=> 3-Phospho-D-glycerate (R01518, EC 5.4.2.11). Catalysed by 2,3-bisphosphoglycerate-dependent phosphoglycerate mutase: PGAM1 (117069056), PGAM2 (117073291), 117095152; bisphosphoglycerate/phosphoglycerate mutase: BPGM (117073599).
* Ammonia <=> L-Glutamine. L-Glutamine + H2O <=> L-Glutamate + Ammonia (R00256, EC 3.5.1.2, 6.3.5.5). Catalysed by glutaminase: GLS2 (117089924), GLS (117094714); carbamoyl-phosphate synthase / aspartate carbamoyltransferase / dihydroorotase: CAD.
* L-Proline <=> (S)-1-Pyrroline-5-carboxylate. L-Proline + NAD+ <=> (S)-1-Pyrroline-5-carboxylate + NADH + H+ (R01248, EC 1.5.1.2). Catalysed by pyrroline-5-carboxylate reductase: PYCR1 (117066357), PYCR2 (117074182), PYCR3 (117078838).
* L-Proline <=> (S)-1-Pyrroline-5-carboxylate. L-Proline + NADP+ <=> (S)-1-Pyrroline-5-carboxylate + NADPH + H+ (R01251, EC 1.5.1.2). Catalysed by pyrroline-5-carboxylate reductase: PYCR1, PYCR2, PYCR3.
* L-Proline <=> (S)-1-Pyrroline-5-carboxylate. L-Proline + Quinone <=> (S)-1-Pyrroline-5-carboxylate + Hydroquinone (R01253, EC 1.5.5.2). Catalysed by proline dehydrogenase: 117093539, 117096010.
* ATP + Glycerol <=> ADP + sn-Glycerol 3-phosphate (R00847, EC 2.7.1.30). Catalysed by glycerol kinase: GK (117078307), GK2 (117085418), 117086092.
* ATP + Glycerone <=> ADP + Glycerone phosphate (R01011, EC 2.7.1.29). Catalysed by triose/dihydroxyacetone kinase / FAD-AMP lyase (cyclizing): TKFC (117079821).
* ADP <=> ATP. ATP + H2O <=> ADP + Orthophosphate (R00086, EC 3.6.1.15, 3.6.1.5, 3.6.1.-). Catalysed by adenosinetriphosphatase: ENTPD2 (117099118); apyrase: ENTPD1 (117069433), ENTPD3 (117083924), ENTPD8 (117099086); nucleoside-triphosphatase: NTPCR (117076313).
* ATP + 1-Acylglycerol <=> ADP + 1-Acyl-sn-glycerol 3-phosphate (R02757, EC 2.7.1.94). Catalysed by acylglycerol kinase: AGK (117073286).
* Links 1-Acylglycerol and Glycerol. 1-Acylglycerol + H2O <=> Glycerol + Fatty acid (R01351, EC 3.1.1.23). Catalysed by acylglycerol lipase: MGLL (117083350); abhydrolase domain-containing protein 16A: ABHD16A (117086948).
* Links Glycerol and D-Glyceraldehyde. Glycerol + NAD+ <=> D-Glyceraldehyde + NADH + H+ (R01036, EC 1.1.1.21). Catalysed by aldehyde reductase: AKR1B1 (117072330), AKR1B10 (117072648).
* Links D-Glyceraldehyde and D-Glycerate. D-Glyceraldehyde + NAD+ + H2O <=> D-Glycerate + NADH + H+ (R01752, EC 1.2.1.3). Catalysed by aldehyde dehydrogenase (NAD+): ALDH3A2, ALDH2, ALDH16A1, ALDH1B1; aldehyde dehydrogenase family 9 member A1: ALDH9A1; aldehyde dehydrogenase family 7 member A1: ALDH7A1, 117083919.
* Links Glycerol and Triacylglycerol. Glycerol + Fatty acid <=> Triacylglycerol (R01350, EC 3.1.1.34). Catalysed by lipoprotein lipase: LPL (117092871).
* Links Triacylglycerol and 1,2-Diacyl-sn-glycerol. Triacylglycerol + H2O <=> 1,2-Diacyl-sn-glycerol + Fatty acid (R02250, EC 3.1.1.3). Catalysed by bile salt-stimulated lipase: CEL (117073810); patatin-like phospholipase domain-containing protein 3: PNPLA3 (117096352); pancreatic triacylglycerol lipase: 117066365; pancreatic lipase-related protein 1: 117066361; pancreatic lipase-related protein 2: 117066356; pancreatic lipase-related protein 3: PNLIPRP3 (117066367); gastric triacylglycerol lipase: LIPF (117086148); patatin-like phospholipase domain-containing protein 2: PNPLA2 (117079862); hepatic triacylglycerol lipase: LIPC (117070590); endothelial lipase: LIPG (117063913).
* 1,2-Diacyl-sn-glycerol <=> Phosphatidate. Phosphatidate + H2O <=> 1,2-Diacyl-sn-glycerol + Orthophosphate (R02239, EC 3.1.3.4). Catalysed by phospholipid phosphatase: PLPP1 (117065131), PLPP2 (117076323), PLPP3 (117091971); phosphatidate phosphatase LPIN: LPIN1 (117062715), LPIN2 (117064102), LPIN3 (117068782); diacylglycerol diphosphate phosphatase / phosphatidate phosphatase: PLPP4 (117065776), PLPP5 (117094966).
* Phosphatidylserine <=> Phosphatidylethanolamine. Phosphatidylserine <=> Phosphatidylethanolamine + CO2 (R02055, EC 4.1.1.65). Catalysed by phosphatidylserine decarboxylase: PISD (117096231).
* Phosphatidylethanolamine <=> Phosphatidate. Phosphatidylethanolamine + H2O <=> Ethanolamine + Phosphatidate (R02051, EC 3.1.4.4). Catalysed by phospholipase D1/2: PLD2 (117067870), PLD1 (117083734); phospholipase D3/4: PLD4 (117071278), PLD3 (117091953).
* Phosphatidate <=> CDP-diacylglycerol. CTP + Phosphatidate <=> Diphosphate + CDP-diacylglycerol (R01799, EC 2.7.7.41). Catalysed by phosphatidate cytidylyltransferase: CDS2 (117068494), CDS1 (117085370).
* Phosphatidylcholine <=> Phosphatidate. Phosphatidylcholine + H2O <=> Phosphatidate + Choline (R01310, EC 3.1.4.4). Catalysed by phospholipase D1/2: PLD2, PLD1; phospholipase D3/4: PLD4, PLD3.
* Phosphatidate <=> 1-Acyl-sn-glycerol 3-phosphate. Phosphatidate + CoA <=> 1-Acyl-sn-glycerol 3-phosphate + Acyl-CoA (R02241, EC 2.3.1.51). Catalysed by lysophosphatidate acyltransferase: AGPAT1 (117086995), AGPAT2 (117099149); lysocardiolipin and lysophospholipid acyltransferase: LCLAT1 (117062511); lysophospholipid acyltransferase 1/2: MBOAT2 (117062757), MBOAT1 (117086780); lysophosphatidic acid acyltransferase / lysophosphatidylinositol acyltransferase: AGPAT3 (117092747), AGPAT4 (117096913); lysophosphatidiate acyltransferase: AGPAT5 (117063693).
* 1,2-Diacyl-sn-glycerol <=> Phosphatidate. ATP + 1,2-Diacyl-sn-glycerol <=> ADP + Phosphatidate (R02240, EC 2.7.1.107). Catalysed by diacylglycerol kinase (ATP): DGKE (117067270), DGKB (117072687), DGKI (117072773), DGKK (117077376), DGKZ (117079891), DGKG (117083855), DGKQ (117085014), DGKA (117089958), DGKH (117096729).
* Links Triacylglycerol and 1,2-Diacyl-sn-glycerol. Triacylglycerol + CoA <=> 1,2-Diacyl-sn-glycerol + Acyl-CoA (R02251, EC 2.3.1.20). Catalysed by diacylglycerol O-acyltransferase 1: DGAT1 (117079312); diacylglycerol O-acyltransferase 2: DGAT2 (117079794); 2-acylglycerol O-acyltransferase 3: MOGAT3 (117072535).
* Phosphatidylcholine <=> (9Z,12Z,15Z)-Octadecatrienoic acid. Phosphatidylcholine + H2O <=> 1-Acyl-sn-glycero-3-phosphocholine + (9Z,12Z,15Z)-Octadecatrienoic acid (R07859, EC 3.1.1.4). Catalysed by secretory phospholipase A2: PLA2G12B (117082524), PLA2G12A (117085779), PLA2G1B (117089303), PLA2G2C (117093194), PLA2G2F (117093195), PLA2G2D (117093196), PLA2G5 (117093197), PLA2G2A (117093198), PLA2G2E (117093199), PLA2G3 (117096712), 117097625; phospholipase B1, membrane-associated: PLB1 (117062533); cytosolic phospholipase A2: PLA2G4F (117070813), PLA2G4B (117070841), PLA2G4E (117070845), 117071115, PLA2G4D (117071121), PLA2G4A (117074917), PLA2G4C (117091486); calcium-independent phospholipase A2: PLA2G6 (117070299); HRAS-like suppressor 3: 117080651, 117081122.
* Phosphatidylcholine <=> (9Z,12Z,15Z)-Octadecatrienoic acid. Phosphatidylcholine + H2O <=> 2-Acyl-sn-glycero-3-phosphocholine + (9Z,12Z,15Z)-Octadecatrienoic acid (R07860, EC 3.1.1.32). Catalysed by HRAS-like suppressor 3: 117080651, 117081122.
* Phosphatidylethanolamine <=> 1,2-Diacyl-sn-glycerol. Phosphatidylethanolamine + H2O <=> 1,2-Diacyl-sn-glycerol + Ethanolamine phosphate (R02052, EC 3.1.4.62). Catalysed by sphingomyelin synthase / ceramide phosphoethanolamine synthase / phosphatidylethanolamine phospholipase C: SGMS2 (117085758), SGMS1 (117085985); ceramide phosphoethanolamine synthase / phosphatidylethanolamine phospholipase C: SAMD8 (117081972).
* Phosphatidylethanolamine <=> Phosphatidyl-N-methylethanolamine. S-Adenosyl-L-methionine + Phosphatidylethanolamine <=> S-Adenosyl-L-homocysteine + Phosphatidyl-N-methylethanolamine (R02056, EC 2.1.1.17). Catalysed by phosphatidylethanolamine/phosphatidyl-N-methylethanolamine N-methyltransferase: PEMT (117074853).
* Phosphatidyl-N-methylethanolamine <=> Phosphatidyl-N-dimethylethanolamine. S-Adenosyl-L-methionine + Phosphatidyl-N-methylethanolamine <=> S-Adenosyl-L-homocysteine + Phosphatidyl-N-dimethylethanolamine (R03424, EC 2.1.1.71). Catalysed by phosphatidylethanolamine/phosphatidyl-N-methylethanolamine N-methyltransferase: PEMT.
* Phosphatidyl-N-dimethylethanolamine <=> Phosphatidylcholine. S-Adenosyl-L-methionine + Phosphatidyl-N-dimethylethanolamine <=> S-Adenosyl-L-homocysteine + Phosphatidylcholine (R01320, EC 2.1.1.71). Catalysed by phosphatidylethanolamine/phosphatidyl-N-methylethanolamine N-methyltransferase: PEMT.
* Phosphatidylethanolamine <=> 1,2-Diacyl-sn-glycerol. CDP-ethanolamine + 1,2-Diacyl-sn-glycerol <=> CMP + Phosphatidylethanolamine (R02057, EC 2.7.8.1). Catalysed by ethanolaminephosphotransferase: SELENOI (117062605); choline/ethanolamine phosphotransferase: CEPT1 (117076591).
* Phosphatidylserine <=> Phosphatidylethanolamine. Phosphatidylethanolamine + L-Serine <=> Phosphatidylserine + Ethanolamine (R07376, EC 2.7.8.29). Catalysed by phosphatidylserine synthase 2: PTDSS2 (117080297).
* ADP <=> ATP. ATP + NDP <=> ADP + Nucleoside triphosphate (R00331, EC 2.7.4.6). Catalysed by nucleoside-diphosphate kinase: 117067245, NME1 (117067246), 117074101, NME7 (117076013), NME6 (117080753), 117085910, NME3 (117097845), NME4 (117097912), 117099322; adenylate/nucleoside-diphosphate kinase: AK9 (117097198).
* L-Ornithine <=> L-Glutamate 5-semialdehyde. L-Ornithine + 2-Oxoglutarate <=> L-Glutamate 5-semialdehyde + L-Glutamate (R00667, EC 2.6.1.13). Catalysed by ornithine--oxo-acid transaminase: OAT (117065269).
* L-Glutamate 5-semialdehyde <=> L-Glutamyl 5-phosphate. L-Glutamate 5-semialdehyde + Orthophosphate + NADP+ <=> L-Glutamyl 5-phosphate + NADPH + H+ (R03313, EC 1.2.1.41). Catalysed by delta-1-pyrroline-5-carboxylate synthetase: ALDH18A1.
* L-Ornithine <=> Putrescine. L-Ornithine <=> Putrescine + CO2 (R00670, EC 4.1.1.17). Catalysed by ornithine decarboxylase: ODC1 (117062730), 117099719.
* N-Methylputrescine <=> 1-Methylpyrrolinium. N-Methylputrescine + Oxygen + H+ <=> 1-Methylpyrrolinium + Hydrogen peroxide + Ammonia (R04027, EC 1.4.3.21). Catalysed by primary-amine oxidase: AOC3, AOC2.
* S-Adenosylmethioninamine + Putrescine <=> Spermidine. S-Adenosylmethioninamine + Putrescine <=> 5'-Methylthioadenosine + Spermidine (R01920, EC 2.5.1.16). Catalysed by spermidine synthase: SRM (117093327).
* sn-Glycerol 3-phosphate <=> Glycerone phosphate. sn-Glycerol 3-phosphate + NAD+ <=> Glycerone phosphate + NADH + H+ (R00842, EC 1.1.1.8). Catalysed by glycerol-3-phosphate dehydrogenase (NAD+): GPD1L (117084295), GPD1 (117090139).
* sn-Glycerol 3-phosphate <=> Glycerone phosphate. sn-Glycerol 3-phosphate + FAD <=> Glycerone phosphate + FADH2 (R00848, EC 1.1.5.3). Catalysed by glycerol-3-phosphate dehydrogenase: GPD2 (117094986).
* sn-Glycerol 3-phosphate <=> 1-Acyl-sn-glycerol 3-phosphate. sn-Glycerol 3-phosphate + Acyl-CoA <=> 1-Acyl-sn-glycerol 3-phosphate + CoA (R00851, EC 2.3.1.15). Catalysed by glycerol-3-phosphate O-acyltransferase 1/2: GPAM (117066919), GPAT2 (117099576); glycerol-3-phosphate O-acyltransferase 3/4: GPAT3 (117085371), GPAT4 (117095324).
* D-Ribulose 5-phosphate <=> D-Xylulose 5-phosphate (R01529, EC 5.1.3.1). Catalysed by ribulose-phosphate 3-epimerase: RPE (117094582).
* 4-Hydroxy-3-polyprenylbenzoate <=> 3,4-Dihydroxy-5-polyprenylbenzoate. 4-Hydroxy-3-polyprenylbenzoate + 2 Reduced [2Fe-2S] ferredoxin + Oxygen + 2 H+ <=> 3,4-Dihydroxy-5-polyprenylbenzoate + 2 Oxidized [2Fe-2S] ferredoxin + H2O (R08770, EC 1.14.15.45). Catalysed by 4-hydroxy-3-polyprenylbenzoate 5-hydroxylase / 2-methoxy-6-polyprenylphenol 4-hydroxylase: COQ6 (117069352).
* 3,4-Dihydroxy-5-polyprenylbenzoate <=> 3-Methoxy-4-hydroxy-5-polyprenylbenzoate. 3,4-Dihydroxy-5-polyprenylbenzoate + S-Adenosyl-L-methionine <=> 3-Methoxy-4-hydroxy-5-polyprenylbenzoate + S-Adenosyl-L-homocysteine (R08771, EC 2.1.1.114). Catalysed by polyprenyldihydroxybenzoate methyltransferase / 3-demethylubiquinol 3-O-methyltransferase: COQ3 (117097118).
* 3-Methoxy-4-hydroxy-5-polyprenylbenzoate <=> 2-Polyprenyl-6-methoxyphenol. 3-Methoxy-4-hydroxy-5-polyprenylbenzoate <=> 2-Polyprenyl-6-methoxyphenol + CO2 (R08772, EC 4.1.1.130). Catalysed by 4-hydroxy-3-methoxy-5-polyprenylbenzoate decarboxylase: COQ4 (117072369).
* 2-Polyprenyl-6-methoxyphenol <=> 2-Polyprenyl-6-methoxy-1,4-benzoquinone. 2-Polyprenyl-6-methoxyphenol + Oxygen <=> 2-Polyprenyl-6-methoxy-1,4-benzoquinone + H2O (R08773, EC 1.14.13.-). Catalysed by 4-hydroxy-3-polyprenylbenzoate 5-hydroxylase / 2-methoxy-6-polyprenylphenol 4-hydroxylase: COQ6.
* 2-Polyprenyl-6-methoxy-1,4-benzoquinone <=> 2-Polyprenyl-3-methyl-6-methoxy-1,4-benzoquinone. 2-Polyprenyl-6-methoxy-1,4-benzoquinone + S-Adenosyl-L-methionine <=> 2-Polyprenyl-3-methyl-6-methoxy-1,4-benzoquinone + S-Adenosyl-L-homocysteine (R08774). Catalysed by 2-methoxy-6-polyprenyl-1,4-benzoquinol methylase: COQ5.
* 2-Polyprenyl-3-methyl-6-methoxy-1,4-benzoquinone <=> 2-Polyprenyl-3-methyl-5-hydroxy-6-methoxy-1,4-benzoquinone. 2-Polyprenyl-3-methyl-6-methoxy-1,4-benzoquinone + Reduced acceptor + Oxygen <=> 2-Polyprenyl-3-methyl-5-hydroxy-6-methoxy-1,4-benzoquinone + Acceptor + H2O (R08775, EC 1.14.13.-). Catalysed by 3-demethoxyubiquinol 3-hydroxylase: 117080010, COQ7.
* 2-Polyprenyl-3-methyl-5-hydroxy-6-methoxy-1,4-benzoquinone <=> Ubiquinone. 2-Polyprenyl-3-methyl-5-hydroxy-6-methoxy-1,4-benzoquinone + S-Adenosyl-L-methionine <=> Ubiquinone + S-Adenosyl-L-homocysteine (R08781, EC 2.1.1.64). Catalysed by polyprenyldihydroxybenzoate methyltransferase / 3-demethylubiquinol 3-O-methyltransferase: COQ3.
* 2-Polyprenyl-3-methyl-6-methoxy-1,4-benzoquinone <=> 2-Polyprenyl-3-methyl-5-hydroxy-6-methoxy-1,4-benzoquinone. 2-Polyprenyl-3-methyl-6-methoxy-1,4-benzoquinone + NADH + Oxygen <=> 2-Polyprenyl-3-methyl-5-hydroxy-6-methoxy-1,4-benzoquinone + NAD+ + H2O (R13408, EC 1.14.13.253). Catalysed by 3-demethoxyubiquinone 3-hydroxylase (NADH): 117080010, COQ7.
* D-Fructose 6-phosphate <=> D-Fructose 1,6-bisphosphate. ATP + D-Fructose 6-phosphate <=> ADP + D-Fructose 1,6-bisphosphate (R00756, EC 2.7.1.11). Catalysed by 6-phosphofructokinase 1: PFKP (117082618), PFKM (117090211), PFKL (117094182).
* D-Fructose 1,6-bisphosphate <=> Glycerone phosphate + D-Glyceraldehyde 3-phosphate (R01068, EC 4.1.2.13). Catalysed by fructose-bisphosphate aldolase, class I: ALDOC (117066436), ALDOA (117087612), ALDOB (117098904).
* D-Glyceraldehyde 3-phosphate <=> Glycerone phosphate (R01015, EC 5.3.1.1). Catalysed by triosephosphate isomerase (TIM): 117080198, 117085888, TPI1 (117090619).
* D-Glyceraldehyde 3-phosphate <=> 3-Phospho-D-glyceroyl phosphate. D-Glyceraldehyde 3-phosphate + Orthophosphate + NAD+ <=> 3-Phospho-D-glyceroyl phosphate + NADH + H+ (R01061, EC 1.2.1.12). Catalysed by glyceraldehyde 3-phosphate dehydrogenase (phosphorylating): 117062271, 117065216, GAPDH (117090640), 117094935, 117099608; glyceraldehyde-3-phosphate dehydrogenase (phosphorylating), spermatogenic: GAPDHS (117092355).
* D-Glyceraldehyde 3-phosphate + D-Fructose 6-phosphate <=> D-Erythrose 4-phosphate + D-Xylulose 5-phosphate. D-Fructose 6-phosphate + D-Glyceraldehyde 3-phosphate <=> D-Erythrose 4-phosphate + D-Xylulose 5-phosphate (R01067, EC 2.2.1.1). Catalysed by transketolase: TKTL1 (117064471), TKT (117083001), TKTL2 (117086078).
* D-Glyceraldehyde 3-phosphate + Sedoheptulose 7-phosphate <=> D-Xylulose 5-phosphate + D-Ribose 5-phosphate. Sedoheptulose 7-phosphate + D-Glyceraldehyde 3-phosphate <=> D-Ribose 5-phosphate + D-Xylulose 5-phosphate (R01641, EC 2.2.1.1). Catalysed by transketolase: TKTL1, TKT, TKTL2.
* D-Ribose 5-phosphate <=> 5-Phospho-alpha-D-ribose 1-diphosphate. ATP + D-Ribose 5-phosphate <=> AMP + 5-Phospho-alpha-D-ribose 1-diphosphate (R01049, EC 2.7.6.1). Catalysed by ribose-phosphate pyrophosphokinase: 117063591, PRPS1L1 (117072512), PRPS1 (117077327), PRPS2 (117077407).
* D-Ribose 5-phosphate <=> D-Ribulose 5-phosphate (R01056, EC 5.3.1.6). Catalysed by ribose 5-phosphate isomerase A: 117062879, 117062891.
* D-Glyceraldehyde 3-phosphate + Sedoheptulose 7-phosphate <=> D-Erythrose 4-phosphate + D-Fructose 6-phosphate. Sedoheptulose 7-phosphate + D-Glyceraldehyde 3-phosphate <=> D-Erythrose 4-phosphate + D-Fructose 6-phosphate (R08575, EC 2.2.1.2). Catalysed by transaldolase: TALDO1 (117079846).
* D-Fructose 6-phosphate <=> D-Fructose 1,6-bisphosphate. D-Fructose 1,6-bisphosphate + H2O <=> D-Fructose 6-phosphate + Orthophosphate (R00762, EC 3.1.3.11). Catalysed by fructose-1,6-bisphosphatase I: FBP1 (117062703), FBP2 (117062718).
* L-2-Aminoadipate <=> 2-Oxoadipate. L-2-Aminoadipate + 2-Oxoglutarate <=> 2-Oxoadipate + L-Glutamate (R01939, EC 2.6.1.39). Catalysed by kynurenine/2-aminoadipate aminotransferase: AADAT (117086121).
* 2-Oxoadipate <=> Glutaryl-CoA. 2-Oxoadipate + CoA + NAD+ <=> Glutaryl-CoA + CO2 + NADH + H+ (R01933, EC 1.2.1.-). Catalysed by dihydrolipoyl dehydrogenase: DLD; 2-oxoglutarate dehydrogenase E2 component (dihydrolipoamide succinyltransferase): DLST; 2-oxoadipate dehydrogenase E1 component: DHTKD1 (117082489).
* Glutaryl-CoA <=> Crotonoyl-CoA. Glutaryl-CoA + Electron-transferring flavoprotein <=> Crotonoyl-CoA + Reduced electron-transferring flavoprotein + CO2 (R02488, EC 1.3.8.6). Catalysed by glutaryl-CoA dehydrogenase: GCDH (117074471).
* L-2-Aminoadipate 6-semialdehyde <=> N6-(L-1,3-Dicarboxypropyl)-L-lysine. N6-(L-1,3-Dicarboxypropyl)-L-lysine + NAD+ + H2O <=> L-Glutamate + L-2-Aminoadipate 6-semialdehyde + NADH + H+ (R02313, EC 1.5.1.9). Catalysed by alpha-aminoadipic semialdehyde synthase: AASS (117072333).
